Lactobacillus delbrueckii strain Lacto_22L (Tjmoutinho/Lactobacillus): Exchange and demand reactions
Organism: Lactobacillus delbrueckii
89 reactions.

Boundary reactions, extracellular, both ways: L-methionine R-oxide; Pb; Glycine; H+; L-alanylglycine; ala-L-Thr-L; ala-L-glu-L; Salicin; Cd2+; GLUM; D-Fructose; H2O; Cu2+; D-Mannitol; Cys-Gly; NH3; L-Arginine; Ornithine; Maltose; Glycerol; Gly-Met; Phosphate; L-Methionine; Zn2+; ala-L-asp-L; Sucrose; Dulcose; Gly-Phe; D-Serine; L-Serine; D-Methionine; N-Acetyl-D-glucosamine; Butyro-betaine; Gly-Cys; Ursin; Gly-Gln; Riboflavin; Sorbitol; D-Alanine; Mg; D-Mannose; BET; Gly-Tyr; fe3; Na+; Co2+; ARSENOBETAINE; L-Methionine S-oxide; Hg2+; Ala-Leu; gly-asp-L; D-Glucose; TRHL; HYXN; crotonobetaine; gly-pro-L; Gly-Leu; O2; gly-glu-L; Ala-Gln; Uracil; L-Glutamine; met-L-ala-L; gly-asn-L; K+; Ala-His; Thiamin; CELB; CO2; CoA; Spermidine; L-Isoleucine; Heme; Sulfate; Thymidine; L-Valine; Folate; Cl-; Ca2+; Dephospho-CoA; meso-2,6-Diaminopimelate; Mn2+; Menaquinone 7; Guanosine; NADP; L-Lysine; L-Tryptophan; ocdca.
Boundary reactions, cytosol, both ways: Biomass.